One subsystem of AGORA2 Staphylococcus aureus HI049B, a genome-scale metabolic model of Staphylococcus aureus HI049B, version 2.01: 3 reactions and 4 genes.

1. prephenate dehydrogenase, EC 1.3.1.12
   NAD+ + Prephenate → 3-(4-hydroxyphenyl)pyruvate + CO2 + NADH  (cytosol)
   Genes: 1156996.3.801_15.peg

2. Tyrosine Transaminase, EC 2.6.1.1, 2.6.1.5, 2.6.1.57, 2.6.1.9
   2-Oxoglutarate + L-tyrosine ⇌ 3-(4-hydroxyphenyl)pyruvate + L-glutamate  (cytosol)
   Genes: 1156996.3.1432_21.peg or 1156996.3.232_17.peg

3. PrephenateNADP+ oxidoreductase(decarboxylating), EC 1.3.1.13
   NADP+ + Prephenate → 3-(4-hydroxyphenyl)pyruvate + CO2 + NADPH  (cytosol)
   Genes: SUW_RS08160

Genes: 1156996.3.801_15.peg, SUW_RS08160, 1156996.3.1432_21.peg, 1156996.3.232_17.peg

Subsystem: Tyrosine metabolism